One subsystem of AGORA2 Acinetobacter baumannii MSP4 16, a genome-scale metabolic model of Acinetobacter baumannii MSP4 16, version 2.01: 8 reactions and 10 genes.

1. acetyl-CoA C-acyltransferase (butanoyl-CoA) (r), EC 2.3.1.16
   Acetyl-CoA + Butanoyl-CoA ⇌ 3-Oxohexanoyl-CoA + Coenzyme A  (cytosol)
   Genes: (G347_RS26950 or G347_RS26170 or G347_RS20170 or G347_RS29320 or G347_RS26215) or (G347_RS26170 or G347_RS24700 or G347_RS36235 or G347_RS20170 or G347_RS29320 or G347_RS26215 or G347_RS26950)

2. acetyl-CoA C-acyltransferase (hexanoyl-CoA) (r), EC 2.3.1.16
   Acetyl-CoA + Hexanoyl-CoA (n-C6:0CoA) ⇌ 3-Oxooctanoyl-CoA + Coenzyme A  (cytosol)
   Genes: G347_RS20170 or G347_RS26170 or G347_RS26215 or G347_RS29320 or G347_RS26950

3. acetyl-CoA C-acyltransferase (octanoyl-CoA) (r), EC 2.3.1.16
   Acetyl-CoA + Octanoyl-CoA (n-C8:0CoA) ⇌ 3-Oxodecanoyl-CoA + Coenzyme A  (cytosol)
   Genes: G347_RS26950 or G347_RS26170 or G347_RS20170 or G347_RS29320 or G347_RS26215

4. acetyl-CoA C-acyltransferase (decanoyl-CoA) (r), EC 2.3.1.16
   Acetyl-CoA + Decanoyl-CoA (n-C10:0CoA) ⇌ 3-Oxododecanoyl-CoA + Coenzyme A  (cytosol)
   Genes: G347_RS26170 or G347_RS20170 or G347_RS29320 or G347_RS26215 or G347_RS26950

5. acetyl-CoA C-acyltransferase (dodecanoyl-CoA) (r), EC 2.3.1.16
   Acetyl-CoA + Dodecanoyl-CoA (n-C12:0CoA) ⇌ 3-Oxotetradecanoyl-CoA + Coenzyme A  (cytosol)
   Genes: G347_RS26170 or G347_RS20170 or G347_RS29320 or G347_RS26215 or G347_RS26950

6. acetyl-CoA C-acyltransferase (tetradecanoyl-CoA) (r), EC 2.3.1.16
   Acetyl-CoA + Tetradecanoyl-CoA (n-C14:0CoA) ⇌ 3-oxopalmitoyl-CoA(4-) + Coenzyme A  (cytosol)
   Genes: G347_RS29320 or G347_RS26215 or G347_RS26170 or G347_RS20170 or G347_RS26950

7. Acetyl Coenzyme A Acp Transacylase, EC 2.3.1.38
   acyl carrier protein + Acetyl-CoA ⇌ Acetyl-ACP + Coenzyme A  (cytosol)
   Genes: G347_RS31725 and unknown gene

8. Malonyl Coenzyme A-Acp Transacylase, EC 2.3.1.85
   acyl carrier protein + Malonyl-CoA ⇌ Coenzyme A + Malonyl-[acyl-carrier protein]  (cytosol)
   Genes: G347_RS24320 or G347_RS34240

Genes: G347_RS26950, G347_RS26170, G347_RS20170, G347_RS29320, G347_RS26215, G347_RS24700, G347_RS36235, G347_RS31725, G347_RS24320, G347_RS34240

Subsystem: Fatty acid oxidation